genericHuman2 (SysBioChalmers/LiverCellMetabolismSimulation): Fatty acid biosynthesis (even-chain)
Organism: Homo sapiens
30 reactions and 6 genes.

1. HMR_2152, EC 2.3.1.85, 2.3.1.179
   acetyl-[ACP] + malonyl-[ACP] -> [ACP] + acetoacetyl-[ACP] + CO2  (cytosol)
   Genes: OXSM or FASN

2. HMR_2153, EC 2.3.1.85, 2.3.1.86, 1.1.1.100
   acetoacetyl-[ACP] + H+ + NADPH -> (R)-3-hydroxybutanoyl-[ACP] + NADP+  (cytosol)
   Genes: FASN

3. HMR_2154, EC 2.3.1.85, 4.2.1.59
   (R)-3-hydroxybutanoyl-[ACP] -> but-2-enoyl-[ACP] + H2O  (cytosol)
   Genes: FASN

4. HMR_2155, EC 2.1.3.85, 1.3.1.39
   but-2-enoyl-[ACP] + H+ + NADPH -> butyryl-[ACP] + NADP+  (cytosol)
   Genes: PECR or MECR or FASN

5. HMR_2156, EC 2.3.1.85, 2.3.1.41, 2.3.1.179
   butyryl-[ACP] + malonyl-[ACP] -> [ACP] + 3-oxohexanoyl-[ACP] + CO2  (cytosol)
   Genes: OXSM or FASN

6. HMR_2157, EC 2.3.1.85, 2.3.1.86, 1.1.1.100
   3-oxohexanoyl-[ACP] + H+ + NADPH -> D-3-hydroxyhexanoyl-[ACP] + NADP+  (cytosol)
   Genes: FASN

7. HMR_2158, EC 2.3.1.85, 4.2.1.59
   D-3-hydroxyhexanoyl-[ACP] -> (2E)-hexenoyl-[ACP] + H2O  (cytosol)
   Genes: FASN

8. HMR_2159, EC 2.3.1.85, 1.3.1.39
   (2E)-hexenoyl-[ACP] + H+ + NADPH -> hexanoyl-[ACP] + NADP+  (cytosol)
   Genes: FASN

9. HMR_2160, EC 2.3.1.85, 2.3.1.41, 2.3.1.179
   hexanoyl-[ACP] + malonyl-[ACP] -> [ACP] + 3-oxooctanoyl-[ACP] + CO2  (cytosol)
   Genes: OXSM or FASN

10. HMR_2161, EC 2.3.1.85, 2.3.1.86, 1.1.1.100
   3-oxooctanoyl-[ACP] + H+ + NADPH -> (R)-3-hydroxyoctanoyl-[ACP] + NADP+  (cytosol)
   Genes: FASN

11. HMR_2162, EC 2.3.1.85, 4.2.1.59
   (R)-3-hydroxyoctanoyl-[ACP] -> (2E)-octenoyl-[ACP] + H2O  (cytosol)
   Genes: FASN

12. HMR_2163, EC 2.3.1.85, 1.3.1.39
   (2E)-octenoyl-[ACP] + H+ + NADPH -> NADP+ + octanoyl-[ACP]  (cytosol)
   Genes: FASN

13. HMR_2164, EC 2.3.1.85, 2.3.1.41, 2.3.1.179
   malonyl-[ACP] + octanoyl-[ACP] -> [ACP] + 3-oxodecanoyl-[ACP] + CO2  (cytosol)
   Genes: OXSM or FASN

14. HMR_2165, EC 2.3.1.85, 2.3.1.86, 1.1.1.100
   3-oxodecanoyl-[ACP] + H+ + NADPH -> (R)-3-hydroxydecanoyl-[ACP] + NADP+  (cytosol)
   Genes: FASN

15. HMR_2166, EC 2.3.1.85, 4.2.1.59
   (R)-3-hydroxydecanoyl-[ACP] -> (2E)-decenoyl-[ACP] + H2O  (cytosol)
   Genes: FASN

16. HMR_2167, EC 2.3.1.85, 1.3.1.39
   (2E)-decenoyl-[ACP] + H+ + NADPH -> decanoyl-[ACP] + NADP+  (cytosol)
   Genes: FASN

17. HMR_2168, EC 2.3.1.85, 2.3.1.41, 2.3.1.179
   decanoyl-[ACP] + malonyl-[ACP] -> [ACP] + 3-oxododecanoyl-[ACP] + CO2  (cytosol)
   Genes: OXSM or FASN

18. HMR_2169, EC 2.3.1.85, 2.3.1.86, 1.1.1.100
   3-oxododecanoyl-[ACP] + H+ + NADPH -> D-3-hydroxydodecanoyl-[ACP] + NADP+  (cytosol)
   Genes: FASN

19. HMR_2170, EC 2.3.1.85, 4.2.1.59
   D-3-hydroxydodecanoyl-[ACP] -> (2E)-dodecenoyl-[ACP] + H2O  (cytosol)
   Genes: FASN

20. HMR_2171, EC 2.3.1.85, 1.3.1.39
   (2E)-dodecenoyl-[ACP] + H+ + NADPH -> dodecanoyl-[ACP] + NADP+  (cytosol)
   Genes: FASN

21. HMR_2173, EC 2.3.1.85, 2.3.1.41, 2.3.1.179
   dodecanoyl-[ACP] + malonyl-[ACP] -> [ACP] + 3-oxotetradecanoyl-[ACP] + CO2  (cytosol)
   Genes: OXSM or FASN

22. HMR_2174, EC 2.3.1.85, 2.3.1.86, 1.1.1.100
   3-oxotetradecanoyl-[ACP] + H+ + NADPH -> HMA + NADP+  (cytosol)
   Genes: FASN

23. HMR_2175, EC 2.3.1.85, 4.2.1.59
   HMA -> (2E)-tetradecenoyl-[ACP] + H2O  (cytosol)
   Genes: FASN

24. HMR_2176, EC 2.3.1.85, 1.3.1.39
   (2E)-tetradecenoyl-[ACP] + H+ + NADPH -> NADP+ + tetradecanoyl-[ACP]  (cytosol)
   Genes: FASN

25. HMR_2178, EC 2.3.1.85, 2.3.1.41, 2.3.1.179
   malonyl-[ACP] + tetradecanoyl-[ACP] -> [ACP] + 3-oxohexadecanoyl-[ACP] + CO2  (cytosol)
   Genes: OXSM or FASN

26. HMR_2179, EC 2.3.1.85, 2.3.1.86, 1.1.1.100
   3-oxohexadecanoyl-[ACP] + H+ + NADPH -> (R)-3-hydroxypalmitoyl-[ACP] + NADP+  (cytosol)
   Genes: FASN

27. HMR_2180, EC 2.3.1.85, 4.2.1.59
   (R)-3-hydroxypalmitoyl-[ACP] -> (2E)-hexadecenoyl-[ACP] + H2O  (cytosol)
   Genes: FASN

28. HMR_2181, EC 2.3.1.85, 1.3.1.39
   (2E)-hexadecenoyl-[ACP] + H+ + NADPH -> hexadecanoyl-[ACP] + NADP+  (cytosol)
   Genes: FASN

29. HMR_4156, EC 6.4.1.2
   acetyl-CoA + ATP + H+ + HCO3- -> ADP + malonyl-CoA + Pi  (cytosol)
   Genes: ACACB or ENSG00000132142

30. HMR_4295, EC 6.4.1.2
   acetyl-CoA + ATP + H+ + HCO3- -> ADP + malonyl-CoA + Pi  (mitochondrion)
   Genes: ACACB

Genes: OXSM, FASN, PECR, MECR, ACACB, ENSG00000132142